L-homoserine biosynthesis in an organism or community that the file does not name
Subsystem of AOryzifermentans (Anna-cell/mimeco), a genome-scale metabolic model of an organism or community that the file does not name. It holds 4 reactions and 3 genes.

- ATP + L-Aspartate <-> ADP + 4-Phospho-L-aspartate in the cytosol. ATP:L-aspartate 4-phosphotransferase (EC 2.7.2.4), encoded by WP_035351732.1.
- Phosphate + NADP + L-Aspartate4-semialdehyde <-> H+ + NADPH + 4-Phospho-L-aspartate in the cytosol. L-Aspartate-4-semialdehyde:NADP+ oxidoreductase (phosphorylating) (EC 1.2.1.11), encoded by WP_089178332.1.
- H+ + NADH + L-Aspartate4-semialdehyde -> NAD + L-Homoserine in the cytosol. L-Homoserine:NAD+ oxidoreductase (EC 1.1.1.3), encoded by WP_089179495.1.
- H+ + NADPH + L-Aspartate4-semialdehyde -> NADP + L-Homoserine in the cytosol. L-Homoserine:NADP+ oxidoreductase (EC 1.1.1.3), encoded by WP_089179495.1.

Genes: WP_035351732.1, WP_089179495.1, WP_089178332.1